Pentose phosphate pathway in Lacticaseibacillus rhamnosus
Subsystem of Lactobacillus rhamnosus DSM 14870 (Tjmoutinho/Lactobacillus), a genome-scale metabolic model of Lacticaseibacillus rhamnosus. It holds 18 reactions and 22 genes.
The model file names no subsystems; reactions are grouped by the subsystem or pathway that their identifiers have in BiGG, VMH, KEGG or MetaCyc, so a group may be only a fragment of its pathway.

reaction | equation | compartment | EC | gene rule | PMID
rxn01108_c: beta-D-Glucose:NAD+ 1-oxoreductase | NAD + beta-D-Glucose ⇌ NADH + H+ + Gluconolactone | cytosol | 1.1.1.118, 1.1.1.47 | 1380361_._3_._peg_._931 or 1380361_._3_._peg_._931 | -
rxn01109_c: beta-D-Glucose:NADP+ 1-oxoreductase | NADP + beta-D-Glucose ⇌ NADPH + H+ + Gluconolactone | cytosol | 1.1.1.119, 1.1.1.47 | 1380361_._3_._peg_._931 or 1380361_._3_._peg_._931 | -
rxn00772_c: ATP:D-ribose 5-phosphotransferase | ATP + D-Ribose ⇌ ADP + H+ + ribose-5-phosphate | cytosol | 2.7.1.15 | 1380361_._3_._peg_._2175 | -
rxn00770_c: ATP:D-ribose-5-phosphate diphosphotransferase | ATP + ribose-5-phosphate ⇌ AMP + H+ + PRPP | cytosol | 2.7.6.1 | 1380361_._3_._peg_._1325 or 1380361_._3_._peg_._1669 | -
rxn00778_c: D-Ribose 1,5-phosphomutase | Ribose 1-phosphate ⇌ ribose-5-phosphate | cytosol | 5.4.2.2, 5.4.2.7 | 1380361_._3_._peg_._2118 or 1380361_._3_._peg_._2688 | -
rxn01123_c: ATP:2-dehydro-3-deoxy-D-gluconate 6-phosphotransferase | ATP + 2-keto-3-deoxygluconate ⇌ ADP + H+ + 2-Keto-3-deoxy-6-phosphogluconate | cytosol | 2.7.1.178, 2.7.1.45 | 1380361_._3_._peg_._2168 or 1380361_._3_._peg_._2442 | -
rxn03884_c: 2-dehydro-3-deoxy-D-gluconate-6-phosphate D-glyceraldehyde-3-phosphate-lyase | 2-Keto-3-deoxy-6-phosphogluconate ⇌ Pyruvate + Glyceraldehyde3-phosphate | cytosol | 4.1.2.-, 4.1.2.14 | (1380361_._3_._peg_._1769 or 1380361_._3_._peg_._1777) and 1380361_._3_._peg_._1769 | -
rxn01333_c: sedoheptulose-7-phosphate:D-glyceraldehyde-3-phosphate glyceronetransferase | Glyceraldehyde3-phosphate + Sedoheptulose7-phosphate ⇌ D-fructose-6-phosphate + D-Erythrose4-phosphate | cytosol | 2.2.1.2 | 1380361_._3_._peg_._1486 | -
rxn00784_c: 2-deoxy-D-ribose-5-phosphate acetaldehyde-lyase (D-glyceraldehyde-3-phosphate-forming) | deoxyribose-5-phosphate ⇌ Acetaldehyde + Glyceraldehyde3-phosphate | cytosol | 4.1.2.4 | 1380361_._3_._peg_._1722 or 1380361_._3_._peg_._2117 | -
rxn08647_c: ATP:(R)-glycerate 2-phosphotransferase | ATP + Glycerate ⇌ ADP + H+ + 2-Phospho-D-glycerate | cytosol | 2.7.1.-, 2.7.1.165, 2.7.1.31 | 1380361_._3_._peg_._2358 | -
rxn01986_c: 2-Deoxy-D-ribose 1-phosphate 1,5-phosphomutase | deoxyribose-1-phosphate ⇌ deoxyribose-5-phosphate | cytosol | 5.4.2.7 | 1380361_._3_._peg_._2118 | -
rxn01987_c: Deoxyribokinase | ADP + H+ + deoxyribose-5-phosphate ⇌ ATP + Thyminose | cytosol | 2.7.1.15 | 1380361_._3_._peg_._2175 | -
rxn01275_c: ATP:D-Gluconate 6-phosphotransferase | ATP + GLCN ⇌ ADP + H+ + 6-Phospho-D-gluconate | cytosol | 2.7.1.12 | 1380361_._3_._peg_._2076 or 1380361_._3_._peg_._2076 | -
rxn01115_c: 6-Phospho-D-gluconate:NADP+ 2-oxidoreductase (decarboxylating) | NADP + 6-Phospho-D-gluconate → NADPH + CO2 + D-Ribulose5-phosphate | cytosol | 1.1.1.351, 1.1.1.44 | 1380361_._3_._peg_._2075 or 1380361_._3_._peg_._455 | -
rxn01116_c: D-Ribulose-5-phosphate 3-epimerase | D-Ribulose5-phosphate ⇌ D-Xylulose5-phosphate | cytosol | 5.1.3.1 | 1380361_._3_._peg_._394 or 1380361_._3_._peg_._1828 | -
rxn01187_c: D-Xylulose 5-phosphate D-glyceraldehyde-3-phosphate-lyase (adding phosphate; acetyl-phosphate-forming) | Phosphate + D-Xylulose5-phosphate → H2O + Glyceraldehyde3-phosphate + Acetylphosphate | cytosol | 4.1.2.22, 4.1.2.9 | 1380361_._3_._peg_._2006 | -
rxn01975_c: beta-D-Glucose-6-phosphate:NADP+ 1-oxoreductase | NADP + beta-D-Glucose 6-phosphate ⇌ NADPH + H+ + 6-phospho-D-glucono-1-5-lactone | cytosol | 1.1.1.49 | 1380361_._3_._peg_._2515 | -
rxn01476_c: 6-Phospho-D-glucono-1,5-lactone lactonohydrolase | H2O + 6-phospho-D-glucono-1-5-lactone → H+ + 6-Phospho-D-gluconate | cytosol | 3.1.1.31 | 1380361_._3_._peg_._2608 | -